# 2-Oxocarboxylic acid metabolism - Leptospira tipperaryensis
KEGG pathway laj01210
Organism: Leptospira tipperaryensis (Prokaryotes > Bacteria > Spirochaetota > Leptospira)
Genes are placed on KEGG's reference pathway by orthology. The organism may not use every step.
Class: Pathway map

2-Oxocarboxylic acids, also called 2-oxo acids and alpha-keto acids, are the most elementary set of metabolites that includes pyruvate (2-oxopropanoate), 2-oxobutanoate, oxaloacetate (2-oxosuccinate) and 2-oxoglutarate. This diagram illustrates the architecture of chain extension and modification reaction modules for 2-oxocarboxylic acids. The chain extension module RM001 is a tricarboxylic pathway where acetyl-CoA derived carbon is used to extend the chain length by one. The chain modification modules RM002 (including RM032) and RM033, together with a reductive amination step (RC00006 or RC00036), generate basic and branched-chain amino acids, respectively. The modification module RM030 is used in the biosynthesis of glucosinolates, a class of plant secondary metabolites, for conversion to oxime followed by addition of thio-glucose moiety. Furthermore, the chain extension from 2-oxoadipate to 2-oxosuberate is followed by coenzyme B biosynthesis in methonogenic archaea.

Valine/isoleucine biosynthesis, pyruvate => valine / 2-oxobutanoate => isoleucine (module M00019, complete in this genome):
(1) Pyruvate => (S)-2-Acetolactate. (S)-2-Acetolactate + CO2 <=> 2 Pyruvate (R00226, EC 2.2.1.6). Catalysed by acetolactate synthase I/II/III large subunit: A0128_11455, A0128_15070, A0128_19810; acetolactate synthase I/III small subunit: A0128_11450.
(2) (S)-2-Acetolactate <=> 3-Hydroxy-3-methyl-2-oxobutanoic acid (R05071, EC 1.1.1.86). Catalysed by ketol-acid reductoisomerase: A0128_18820.
(3) 3-Hydroxy-3-methyl-2-oxobutanoic acid => (R)-2,3-Dihydroxy-3-methylbutanoate. (R)-2,3-Dihydroxy-3-methylbutanoate + NADP+ <=> 3-Hydroxy-3-methyl-2-oxobutanoic acid + NADPH + H+ (R04440, EC 1.1.1.86). Catalysed by ketol-acid reductoisomerase: A0128_18820.
Alternative to steps 2-3: (S)-2-Acetolactate => (R)-2,3-Dihydroxy-3-methylbutanoate. (R)-2,3-Dihydroxy-3-methylbutanoate + NADP+ <=> (S)-2-Acetolactate + NADPH + H+ (R04439, EC 1.1.1.86). Catalysed by ketol-acid reductoisomerase: A0128_18820.
(4) (R)-2,3-Dihydroxy-3-methylbutanoate => 3-Methyl-2-oxobutanoic acid. (R)-2,3-Dihydroxy-3-methylbutanoate <=> 3-Methyl-2-oxobutanoic acid + H2O (R04441, EC 4.2.1.9). Catalysed by dihydroxy-acid dehydratase: A0128_12345, A0128_20530.
(5) 3-Methyl-2-oxobutanoic acid <=> L-Valine. L-Valine + 2-Oxoglutarate <=> 3-Methyl-2-oxobutanoic acid + L-Glutamate (R01214, EC 2.6.1.42). Catalysed by branched-chain amino acid aminotransferase: A0128_19335.
(6) New starting compound: 2-Oxobutanoate => (S)-2-Aceto-2-hydroxybutanoate. Pyruvate + 2-Oxobutanoate <=> (S)-2-Aceto-2-hydroxybutanoate + CO2 (R08648, EC 2.2.1.6). Catalysed by acetolactate synthase I/II/III large subunit: A0128_11455, A0128_15070, A0128_19810; acetolactate synthase I/III small subunit: A0128_11450.
(7) (S)-2-Aceto-2-hydroxybutanoate <=> (R)-3-Hydroxy-3-methyl-2-oxopentanoate (R05069, EC 1.1.1.86). Catalysed by ketol-acid reductoisomerase: A0128_18820.
(8) (R)-3-Hydroxy-3-methyl-2-oxopentanoate => (R)-2,3-Dihydroxy-3-methylpentanoate. (R)-2,3-Dihydroxy-3-methylpentanoate + NADP+ <=> (R)-3-Hydroxy-3-methyl-2-oxopentanoate + NADPH + H+ (R05068, EC 1.1.1.86). Catalysed by ketol-acid reductoisomerase: A0128_18820.
(9) (R)-2,3-Dihydroxy-3-methylpentanoate => (S)-3-Methyl-2-oxopentanoic acid. (R)-2,3-Dihydroxy-3-methylpentanoate <=> (S)-3-Methyl-2-oxopentanoic acid + H2O (R05070, EC 4.2.1.9). Catalysed by dihydroxy-acid dehydratase: A0128_12345, A0128_20530.
(10) (S)-3-Methyl-2-oxopentanoic acid <=> L-Isoleucine. L-Isoleucine + 2-Oxoglutarate <=> (S)-3-Methyl-2-oxopentanoic acid + L-Glutamate (R02199, EC 2.6.1.42). Catalysed by branched-chain amino acid aminotransferase: A0128_19335.

Citrate cycle, first carbon oxidation, oxaloacetate => 2-oxoglutarate (module M00010, complete in this genome):
(1) Oxaloacetate + Acetyl-CoA => Citrate. Citrate + CoA <=> Acetyl-CoA + H2O + Oxaloacetate (R00351, EC 2.3.3.1). Catalysed by citrate synthase: A0128_03675, gltA (A0128_06250), A0128_10820, A0128_10825.
(2) Citrate => Isocitrate. Citrate <=> cis-Aconitate + H2O (R01325, EC 4.2.1.3). Catalysed by aconitate hydratase: A0128_21585. Then: Isocitrate <=> cis-Aconitate + H2O (R01900, EC 4.2.1.3). Catalysed by aconitate hydratase: A0128_21585. Alternatively: Citrate <=> Isocitrate (R01324, EC 4.2.1.3). Catalysed by aconitate hydratase: A0128_21585.
(3) Isocitrate => 2-Oxoglutarate. Isocitrate + NADP+ <=> Oxalosuccinate + NADPH + H+ (R01899, EC 1.1.1.42). Catalysed by isocitrate dehydrogenase: A0128_01365, A0128_18515. Then: Oxalosuccinate <=> 2-Oxoglutarate + CO2 (R00268, EC 1.1.1.42). Catalysed by isocitrate dehydrogenase: A0128_01365, A0128_18515. Alternatively: Isocitrate + NADP+ <=> 2-Oxoglutarate + CO2 + NADPH + H+ (R00267, EC 1.1.1.42). Catalysed by isocitrate dehydrogenase: A0128_01365, A0128_18515.

Ornithine biosynthesis, glutamate => ornithine (module M00028, complete in this genome):
(1) L-Glutamate => N-Acetyl-L-glutamate. Acetyl-CoA + L-Glutamate <=> CoA + N-Acetyl-L-glutamate (R00259, EC 2.3.1.1). Catalysed by amino-acid N-acetyltransferase: A0128_05645; glutamate N-acetyltransferase / amino-acid N-acetyltransferase: A0128_01175.
(2) N-Acetyl-L-glutamate => N-Acetyl-L-glutamate 5-phosphate. ATP + N-Acetyl-L-glutamate <=> ADP + N-Acetyl-L-glutamate 5-phosphate (R02649, EC 2.7.2.8). Catalysed by acetylglutamate kinase: A0128_12020, A0128_20735.
(3) N-Acetyl-L-glutamate 5-phosphate => N-Acetyl-L-glutamate 5-semialdehyde. N-Acetyl-L-glutamate 5-semialdehyde + Orthophosphate + NADP+ <=> N-Acetyl-L-glutamate 5-phosphate + NADPH + H+ (R03443, EC 1.2.1.38). Catalysed by N-acetyl-gamma-glutamyl-phosphate reductase: A0128_09380.
(4) N-Acetyl-L-glutamate 5-semialdehyde => N-Acetylornithine. N-Acetylornithine + 2-Oxoglutarate <=> N-Acetyl-L-glutamate 5-semialdehyde + L-Glutamate (R02283, EC 2.6.1.11). Catalysed by acetylornithine/N-succinyldiaminopimelate aminotransferase: A0128_09280.
(5) N-Acetylornithine => L-Ornithine. N-Acetylornithine + L-Glutamate <=> L-Ornithine + N-Acetyl-L-glutamate (R02282, EC 2.3.1.35). Catalysed by glutamate N-acetyltransferase / amino-acid N-acetyltransferase: A0128_01175.

Isoleucine biosynthesis, pyruvate => 2-oxobutanoate (module M00535, complete in this genome):
(1) Pyruvate => (R)-2-Methylmalate. Acetyl-CoA + Pyruvate + H2O <=> (R)-2-Methylmalate + CoA (R07399, EC 2.3.3.21). Catalysed by (R)-citramalate synthase: A0128_10115.
(2) (R)-2-Methylmalate => 2-Methylmaleate. (R)-2-Methylmalate <=> 2-Methylmaleate + H2O (R03896, EC 4.2.1.35). Catalysed by 3-isopropylmalate/(R)-2-methylmalate dehydratase large subunit: A0128_03345, A0128_09015; 3-isopropylmalate/(R)-2-methylmalate dehydratase small subunit: A0128_03350, leuD (A0128_09020).
(3) 2-Methylmaleate => D-erythro-3-Methylmalate. 2-Methylmaleate + H2O <=> D-erythro-3-Methylmalate (R03898, EC 4.2.1.35). Catalysed by 3-isopropylmalate/(R)-2-methylmalate dehydratase large subunit: A0128_03345, A0128_09015; 3-isopropylmalate/(R)-2-methylmalate dehydratase small subunit: A0128_03350, leuD.
(4) D-erythro-3-Methylmalate => 2-Oxobutanoate. 2-Oxobutanoate + CO2 + NADH + H+ <=> D-erythro-3-Methylmalate + NAD+ (R00994, EC 1.1.1.85). Catalysed by 3-isopropylmalate dehydrogenase: A0128_09275.

Leucine biosynthesis, 2-oxoisovalerate => 2-oxoisocaproate (module M00432, complete in this genome):
(1) 3-Methyl-2-oxobutanoic acid + Acetyl-CoA => alpha-Isopropylmalate. alpha-Isopropylmalate + CoA <=> Acetyl-CoA + 3-Methyl-2-oxobutanoic acid + H2O (R01213, EC 2.3.3.13). Catalysed by 2-isopropylmalate synthase: A0128_09480, A0128_14920.
(2) alpha-Isopropylmalate => (2R,3S)-3-Isopropylmalate. alpha-Isopropylmalate <=> 2-Isopropylmaleate + H2O (R03968, EC 4.2.1.33). Catalysed by 3-isopropylmalate/(R)-2-methylmalate dehydratase large subunit: A0128_03345, A0128_09015; 3-isopropylmalate/(R)-2-methylmalate dehydratase small subunit: A0128_03350, leuD. Then: (2R,3S)-3-Isopropylmalate <=> 2-Isopropylmaleate + H2O (R04001, EC 4.2.1.33). Catalysed by 3-isopropylmalate/(R)-2-methylmalate dehydratase large subunit: A0128_03345, A0128_09015; 3-isopropylmalate/(R)-2-methylmalate dehydratase small subunit: A0128_03350, leuD.
(3) (2R,3S)-3-Isopropylmalate => 4-Methyl-2-oxopentanoate. (2R,3S)-3-Isopropylmalate + NAD+ <=> (2S)-2-Isopropyl-3-oxosuccinate + NADH + H+ (R04426, EC 1.1.1.85). Catalysed by 3-isopropylmalate dehydrogenase: A0128_09275. Then: 4-Methyl-2-oxopentanoate + CO2 <=> (2S)-2-Isopropyl-3-oxosuccinate (R01652). Non-enzymatic.

Further reactions:
L-Aspartate => 4-Phospho-L-aspartate. ATP + L-Aspartate <=> ADP + 4-Phospho-L-aspartate (R00480, EC 2.7.2.4). Catalysed by aspartate kinase: A0128_03190.
4-Phospho-L-aspartate => L-Aspartate 4-semialdehyde. L-Aspartate 4-semialdehyde + Orthophosphate + NADP+ <=> 4-Phospho-L-aspartate + NADPH + H+ (R02291, EC 1.2.1.11). Catalysed by aspartate-semialdehyde dehydrogenase: A0128_21665.
2-Oxoglutarate <=> L-Glutamate. L-Alanine + 2-Oxoglutarate <=> Pyruvate + L-Glutamate (R00258, EC 2.6.1.2). Catalysed by alanine-synthesizing transaminase: A0128_13185, A0128_18565.
Links 2-Oxoglutarate + L-Phenylalanine and L-Glutamate + Phenylpyruvate. L-Phenylalanine + 2-Oxoglutarate <=> Phenylpyruvate + L-Glutamate (R00694, EC 2.6.1.1). Catalysed by aspartate aminotransferase: A0128_09175.
Links 2-Oxoglutarate + L-Tyrosine and L-Glutamate + 3-(4-Hydroxyphenyl)pyruvate. L-Tyrosine + 2-Oxoglutarate <=> 3-(4-Hydroxyphenyl)pyruvate + L-Glutamate (R00734, EC 2.6.1.1). Catalysed by aspartate aminotransferase: A0128_09175.
2-Oxoglutarate => Succinyl-CoA. 2-Oxoglutarate + CoA + NAD+ <=> Succinyl-CoA + CO2 + NADH + H+ (R08549, EC 1.2.1.105). Catalysed by 2-oxoglutarate dehydrogenase E1 component: A0128_05485; dihydrolipoyl dehydrogenase: A0128_05480, A0128_12175; 2-oxoglutarate dehydrogenase E2 component (dihydrolipoamide succinyltransferase): A0128_05475.
2-Oxoadipate => Glutaryl-CoA. 2-Oxoadipate + CoA + NAD+ <=> Glutaryl-CoA + CO2 + NADH + H+ (R01933, EC 1.2.1.-). Catalysed by dihydrolipoyl dehydrogenase: A0128_05480, A0128_12175; 2-oxoglutarate dehydrogenase E2 component (dihydrolipoamide succinyltransferase): A0128_05475.
2-Oxoadipate <=> L-2-Aminoadipate. L-2-Aminoadipate + 2-Oxoglutarate <=> 2-Oxoadipate + L-Glutamate (R01939, EC 2.6.1.39). Catalysed by 2-aminoadipate transaminase: A0128_01240.
Pyruvate => Acetyl-CoA. Pyruvate + CoA + NAD+ <=> Acetyl-CoA + CO2 + NADH + H+ (R00209, EC 1.2.1.104). Catalysed by pyruvate dehydrogenase E1 component subunit alpha: A0128_08695; pyruvate dehydrogenase E1 component subunit beta: A0128_08690; dihydrolipoyl dehydrogenase: A0128_05480, A0128_12175; pyruvate dehydrogenase E2 component (dihydrolipoyllysine-residue acetyltransferase): A0128_08685.
3-Methyl-2-oxobutanoic acid => 2-Methylpropanoyl-CoA. 3-Methyl-2-oxobutanoic acid + CoA + NAD+ <=> 2-Methylpropanoyl-CoA + CO2 + NADH + H+ (R01210, EC 1.2.1.25). Catalysed by dihydrolipoyl dehydrogenase: A0128_05480, A0128_12175.
2-Oxobutanoate <=> (S)-2-Aminobutanoate. (S)-2-Aminobutanoate + 2-Oxoglutarate <=> 2-Oxobutanoate + L-Glutamate (R10991, EC 2.6.1.42). Catalysed by branched-chain amino acid aminotransferase: A0128_19335.
(S)-3-Methyl-2-oxopentanoic acid => (S)-2-Methylbutanoyl-CoA. (S)-3-Methyl-2-oxopentanoic acid + CoA + NAD+ <=> (S)-2-Methylbutanoyl-CoA + CO2 + NADH + H+ (R03171, EC 1.2.1.25). Catalysed by dihydrolipoyl dehydrogenase: A0128_05480, A0128_12175.
Oxaloacetate <=> L-Aspartate. L-Aspartate + 2-Oxoglutarate <=> Oxaloacetate + L-Glutamate (R00355, EC 2.6.1.1). Catalysed by aspartate aminotransferase: A0128_09175.
alpha-Isopropylmalate => (2R,3S)-3-Isopropylmalate. (2R,3S)-3-Isopropylmalate <=> alpha-Isopropylmalate (R10170, EC 4.2.1.33). Catalysed by 3-isopropylmalate/(R)-2-methylmalate dehydratase large subunit: A0128_03345, A0128_09015; 3-isopropylmalate/(R)-2-methylmalate dehydratase small subunit: A0128_03350, leuD.
(2R,3S)-3-Isopropylmalate => 4-Methyl-2-oxopentanoate. (2R,3S)-3-Isopropylmalate + NAD+ <=> 4-Methyl-2-oxopentanoate + CO2 + NADH + H+ (R10052, EC 1.1.1.85). Catalysed by 3-isopropylmalate dehydrogenase: A0128_09275.
4-Methyl-2-oxopentanoate <=> L-Leucine. L-Leucine + 2-Oxoglutarate <=> 4-Methyl-2-oxopentanoate + L-Glutamate (R01090, EC 2.6.1.42). Catalysed by branched-chain amino acid aminotransferase: A0128_19335.
4-Methyl-2-oxopentanoate => 3-Methylbutanoyl-CoA. 4-Methyl-2-oxopentanoate + CoA + NAD+ <=> 3-Methylbutanoyl-CoA + CO2 + NADH + H+ (R01651, EC 1.2.1.25). Catalysed by dihydrolipoyl dehydrogenase: A0128_05480, A0128_12175.
L-Alanine <=> Pyruvate. L-Alanine + Glyoxylate <=> Pyruvate + Glycine (R00369, EC 2.6.1.-). Catalysed by 2-aminoadipate transaminase: A0128_01240.
2-(2'-Methylthio)ethylmalic acid <=> 3-(2'-Methylthio)ethylmalic acid (R08620, EC 4.2.1.170). Catalysed by 3-isopropylmalate/(R)-2-methylmalate dehydratase large subunit: A0128_03345, A0128_09015.
Links 2-Oxo-5-methylthiopentanoic acid and Homomethionine. 2-Oxo-5-methylthiopentanoic acid + L-Amino acid <=> Homomethionine + 2-Oxo acid (R08622, EC 2.6.1.-). Catalysed by branched-chain amino acid aminotransferase: A0128_19335.
2-(3'-Methylthio)propylmalic acid <=> 3-(3'-Methylthio)propylmalic acid (R08624, EC 4.2.1.170). Catalysed by 3-isopropylmalate/(R)-2-methylmalate dehydratase large subunit: A0128_03345, A0128_09015.
Links 2-Oxo-6-methylthiohexanoic acid and Dihomomethionine. 2-Oxo-6-methylthiohexanoic acid + L-Amino acid <=> Dihomomethionine + 2-Oxo acid (R08626, EC 2.6.1.-). Catalysed by branched-chain amino acid aminotransferase: A0128_19335.
2-(4'-Methylthio)butylmalic acid <=> 3-(4'-Methylthio)butylmalic acid (R08628, EC 4.2.1.170). Catalysed by 3-isopropylmalate/(R)-2-methylmalate dehydratase large subunit: A0128_03345, A0128_09015.
2-(5'-Methylthio)pentylmalic acid <=> 3-(5'-Methylthio)pentylmalic acid (R08634, EC 4.2.1.170). Catalysed by 3-isopropylmalate/(R)-2-methylmalate dehydratase large subunit: A0128_03345, A0128_09015.
2-(6'-Methylthio)hexylmalic acid <=> 3-(6'-Methylthio)hexylmalic acid (R08641, EC 4.2.1.170). Catalysed by 3-isopropylmalate/(R)-2-methylmalate dehydratase large subunit: A0128_03345, A0128_09015.
2-(7'-Methylthio)heptylmalic acid <=> 3-(7'-Methylthio)heptylmalic acid (R08645, EC 4.2.1.170). Catalysed by 3-isopropylmalate/(R)-2-methylmalate dehydratase large subunit: A0128_03345, A0128_09015.

Modules complete in this genome:
Valine/isoleucine biosynthesis, pyruvate => valine / 2-oxobutanoate => isoleucine (M00019)
Ornithine biosynthesis, glutamate => ornithine (M00028)
Citrate cycle, first carbon oxidation, oxaloacetate => 2-oxoglutarate (M00010)
Citrate cycle, second carbon oxidation, 2-oxoglutarate => oxaloacetate (M00011)
Isoleucine biosynthesis, pyruvate => 2-oxobutanoate (M00535)
Leucine biosynthesis, 2-oxoisovalerate => 2-oxoisocaproate (M00432)
Pyruvate oxidation, pyruvate => acetyl-CoA (M00307)

Related pathways:
Citrate cycle (TCA cycle); Arginine biosynthesis; Alanine, aspartate and glutamate metabolism; Glycine, serine and threonine metabolism; Cysteine and methionine metabolism; Valine, leucine and isoleucine biosynthesis; Lysine biosynthesis; Lysine degradation; Pyruvate metabolism; Propanoate metabolism; Methane metabolism
